Arabidopsis_CoreModel (ankueken/SCC): phenylalanine synthesis, tyrosine synthesis
Organism: Arabidopsis thaliana
7 reactions and 4 genes.

reaction | equation | compartment | EC | gene rule | PMID
CHRM_c_k1: CHR mutase_k1 | Chorismate [chloroplast] + Enzyme_GPR_179 → Enzyme_GPR_179_complex | several | 5.4.99.5 | CM1 [AT3G29200] or CM2 [AT5G10870] or CM3 [AT1G69370] | -
CHRM_c_k1_rev: CHR mutase_k1 | Enzyme_GPR_179_complex → Chorismate [chloroplast] + Enzyme_GPR_179 | several | 5.4.99.5 | CM1 [AT3G29200] or CM2 [AT5G10870] or CM3 [AT1G69370] | -
CHRM_c_k2: CHR mutase_k2 | Enzyme_GPR_179_complex → Prephenate [chloroplast] + Enzyme_GPR_179 | several | 5.4.99.5 | CM1 [AT3G29200] or CM2 [AT5G10870] or CM3 [AT1G69370] | -
GPAT_h_k1: Glu:PRE aminotransferase_k1 | Glutamate [chloroplast] + Prephenate [chloroplast] + Enzyme_GPR_139 → Enzyme_GPR_139_complex | several | 2.6.1.79 | AAT [AT2G22250] | -
GPAT_h_k1_rev: Glu:PRE aminotransferase_k1 | Enzyme_GPR_139_complex → Glutamate [chloroplast] + Prephenate [chloroplast] + Enzyme_GPR_139 | several | 2.6.1.79 | AAT [AT2G22250] | -
GPAT_h_k2_rev: Glu:PRE aminotransferase_k2 | alpha-Ketoglutarate, 2-Oxoglutarate [chloroplast] + Arogenate [chloroplast] + Enzyme_GPR_139 → Enzyme_GPR_139_complex | several | 2.6.1.79 | AAT [AT2G22250] | -
GPAT_h_k2: Glu:PRE aminotransferase_k2 | Enzyme_GPR_139_complex → alpha-Ketoglutarate, 2-Oxoglutarate [chloroplast] + Arogenate [chloroplast] + Enzyme_GPR_139 | several | 2.6.1.79 | AAT [AT2G22250] | -